Aminosugar metabolism in Escherichia coli TW07945
Subsystem of AGORA2 Escherichia coli TW07945, a genome-scale metabolic model of Escherichia coli TW07945, version 2.01. It holds 13 reactions and 13 genes.

reaction | equation | compartment | EC | gene rule | PMID
ACNML: N-Acetylneuraminate lyase | N-acetylneuraminate → N-acetyl-D-mannosamine + Pyruvate | cytosol | 4.1.3.3 | ECTW07945_RS06090 | -
AMANK: N-Acetyl-D-Mannosamine Kinase | N-acetyl-D-mannosamine + ATP → N-acetyl-D-mannosamine 6-phosphate(2-) + ADP + H+ | cytosol | 2.7.1.60 | ECTW07945_RS06105 | -
AMANAPEr: N-acetylmannosamine 6-phosphate epimerase | N-acetyl-D-mannosamine 6-phosphate(2-) ⇌ N-acetyl-D-glucosamine 6-phosphate(2-) | cytosol | 5.1.3.9 | ECTW07945_RS06100 | -
AGDC: N-Acetylglucosamine-6-Phosphate Deacetylase | N-acetyl-D-glucosamine 6-phosphate(2-) + H2O → Acetate + D-Glucosamine 6-phosphate | cytosol | 3.5.1.25 | ECTW07945_RS21065 | -
G6PDA: Glucosamine-6-Phosphate Deaminase | D-Glucosamine 6-phosphate + H2O → D-Fructose 6-phosphate + Ammonium | cytosol | 3.5.99.6 | ECTW07945_RS21060 | -
GF6PTA: Glutamine-Fructose-6-Phosphate Transaminase | D-Fructose 6-phosphate + L-glutamine → D-Glucosamine 6-phosphate + L-glutamate | cytosol | 2.6.1.16 | 1005516.3.4603.peg | -
UAG2EMA: UDP-N-acetyl-D-glucosamine 2-epimerase (Hydrolysis) | H2O + UDP-N-acetyl-alpha-D-glucosamine(2-) ⇌ N-acetyl-D-mannosamine + H+ + UDP | cytosol | 3.2.1.183, 5.1.3.14, 5.1.3.7 | ECTW07945_RS03050 | -
UAGDP: UDP-N-Acetylglucosamine Diphosphorylase | N-Acetyl-D-glucosamine 1-phosphate + H+ + UTP → Diphosphate + UDP-N-acetyl-alpha-D-glucosamine(2-) | cytosol | 2.7.7.23 | 1005516.3.4604_5_4.peg | -
UAG2E: UDP-N-acetylglucosamine 2-epimerase | UDP-N-acetyl-alpha-D-glucosamine(2-) ⇌ UDP-N-acetyl-D-mannosamine | cytosol | 5.1.3.14 | ECTW07945_RS03050 | -
UACMAMO: UDP-N-acetyl-D-mannosamine oxidoreductase | H2O + 2 NAD+ + UDP-N-acetyl-D-mannosamine → 3 H+ + 2 NADH + UDP-N-acetyl-D-mannosaminouronate | cytosol | 1.1.1.336 | ECTW07945_RS03045 | -
UAG4E: UDP-N-Acetylglucosamine 4-Epimerase | UDP-N-acetyl-alpha-D-glucosamine(2-) ⇌ UDP-N-acetyl-D-galactosamine(2-) | cytosol | 5.1.3.7 | ECTW07945_RS20650 or (ECTW07945_RS12445 or ECTW07945_RS20650) | -
UAGAAT: UDP-N-acetylglucosamine acyltransferase | (R)-3-Hydroxytetradecanoyl-[acyl-carrier protein] + UDP-N-acetyl-alpha-D-glucosamine(2-) ⇌ acyl carrier protein + UDP-3-O-(3-hydroxytetradecanoyl)-N-acetylglucosamine | cytosol | 2.3.1.129 | ECTW07945_RS23470 | -
UAGCVT_r: UDP-N-acetylglucosamine 1-carboxyvinyltransferase (EC 2.5.1.7) | Phosphoenolpyruvate + UDP-N-acetyl-alpha-D-glucosamine(2-) ⇌ phosphate + UDP-N-acetyl-3-O-(1-carboxyvinyl)-D-glucosamine | cytosol | 2.5.1.7 | ECTW07945_RS06240 | -